One subsystem of 1496.6009.PATRIC.KEGGprot.bhi (csbl/cdifficile_diet_interactions), a genome-scale metabolic model of an organism or community that the file does not name: 9 reactions and 16 genes.
The model file names no subsystems; reactions are grouped by the subsystem or pathway that their identifiers have in BiGG, VMH, KEGG or MetaCyc, so a group may be only a fragment of its pathway.
Identifiers like beo:BEH_07000 are KEGG genes, often of other species, which seem to stand in for this genome's matching genes.

reaction | equation | compartment | EC | gene rule | PMID
Hydroxyethylthiazole Kinase | 4-Methyl-5--2-hydroxyethyl-thiazole + ATP ⇌ ADP + H+ + 4-Methyl-5--2-phosphoethyl-thiazole | cytosol | 2.7.1.50 | beo:BEH_07000 or cdf:CD630_16000 or bmet:BMMGA3_07545 | -
Tmp-Ppase | 4-Methyl-5--2-phosphoethyl-thiazole + 4-Amino-2-methyl-5-diphosphomethylpyrimidine + H+ ⇌ PPi + Thiamine phosphate | cytosol | 2.5.1.3 | cdf:CD630_17060 or cdf:CD630_16010 or pbj:VN24_01925 | -
Rxnqt-4191.D | Thiamine phosphate + H2O → Thiamin + Phosphate + H+ | cytosol | 3.1.3.-, 3.1.3.100, 3.1.3.2 | ddh:Desde_2778 or pdc:CDIF630_03668 or psuu:Psuf_007680 or llm:llmg_1854 or cdf:CD630_25760 | -
Thiamine Pyrophosphokinase | ATP + Thiamin ⇌ AMP + TPP + H+ | cytosol | 2.7.6.2 | jpo:G7058_02120 or cdf:CD630_25740 | -
Thiamin Diphosphate Phosphohydrolase | TPP + H2O ⇌ Phosphate + H+ + Thiamine phosphate | cytosol | 3.6.1.15 | ddh:Desde_2778 or pdc:CDIF630_03668 or psuu:Psuf_007680 or cdf:CD630_25760 | -
2-(2-carboxy-4-methylthiazol-5-yl)ethyl phosphate isomerase | (2R,5Z)-4-methyl-5-[2-(phosphonatooxy)ethylidene]-2,5-dihydro-1,3-thiazole-2-carboxylate → 2-(2-Carboxy-4-methylthiazol-5-yl)ethyl phosphate | cytosol | 5.3.99.10 | bthi:BTK_04255 | -
1-Deoxy-D-Xylulose-5-Phosphate Synthase | Pyruvate + H+ + Glyceraldehyde3-phosphate → 1-deoxy-D-xylulose5-phosphate + CO2 | cytosol | 2.2.1.7 | cdf:CD630_12070 | -
Hydroxymethylpyrimidine Kinase (Phosphorylating) | Toxopyrimidine + ATP ⇌ ADP + H+ + 4-Amino-5-phosphomethyl-2-methylpyrimidine | cytosol | 2.7.1.49 | cdf:CD630_15990 | -
Hydroxymethylpyrimidine Phosphokinase | 4-Amino-5-phosphomethyl-2-methylpyrimidine + ATP ⇌ ADP + 4-Amino-2-methyl-5-diphosphomethylpyrimidine | cytosol | 2.7.4.7 | cdf:CD630_15990 | -

Subsystem: Thiamine metabolism